Cysteine Metabolism in Dermacoccus nishinomiyaensis M25
Subsystem of EMBL GEMs Dermacoccus nishinomiyaensis M25, a genome-scale metabolic model of Dermacoccus nishinomiyaensis M25. It holds 10 reactions and 12 genes.
The model file names no subsystems; reactions are grouped by the subsystem or pathway that their identifiers have in BiGG, VMH, KEGG or MetaCyc, so a group may be only a fragment of its pathway.

1. Alanyl aminopeptidase (cys-gly) (AMPTASECG), EC 3.4.13.18
   Cys-Gly + H2O -> L-Cysteine + Glycine  (cytosol)
   Genes: WP_038567770.1 or WP_081873795.1

2. Cysteine synthase  Thiosulfate (AHSERL4), EC 2.5.1.47, 2.5.1.49, 4.2.99.8
   O-Acetyl-L-serine + Reduced thioredoxin + Thiosulfate <-> Acetate + L-Cysteine + H+ + Sulfite + Oxidized thioredoxin  (cytosol)
   Genes: WP_006946929.1

3. Sulfate adenyltransferase (SADT2), EC 2.7.7.4
   ATP + GTP + H2O + Sulfate -> Adenosine 5'-phosphosulfate + GDP + Phosphate + Diphosphate  (cytosol)
   Genes: tuf [WP_006946303_1] or (WP_038568738.1 and WP_038568740.1)

4. Adenylyl-sulfate kinase (ADSK), EC 2.7.1.25
   Adenosine 5'-phosphosulfate + ATP -> ADP + H+ + 3'-Phosphoadenylyl sulfate  (cytosol)
   Genes: WP_038568742.1 or WP_051806049.1 or (WP_038568738.1 and WP_038568740.1)

5. Phosphoadenylyl-sulfate reductase (thioredoxin) (PAPSR), EC 1.8.4.8
   3'-Phosphoadenylyl sulfate + Reduced thioredoxin -> 2 H+ + Adenosine 3',5'-bisphosphate + Sulfite + Oxidized thioredoxin  (cytosol)
   Genes: trxA [WP_006944697_1] or WP_038568744.1 or WP_038569751.1

6. 3',5'-bisphosphate nucleotidase (BPNT), EC 3.1.3.7
   H2O + Adenosine 3',5'-bisphosphate -> AMP + Phosphate  (cytosol)

7. Serine O-acetyltransferase (SERAT), EC 2.3.1.30
   Acetyl-CoA + L-Serine <-> O-Acetyl-L-serine + CoA  (cytosol)
   Genes: WP_006947047.1

8. Cysteine synthase (CYSS), EC 2.5.1.65
   O-Acetyl-L-serine + Hydrogen sulfide -> Acetate + L-Cysteine + H+  (cytosol)
   Genes: WP_006946929.1

9. Cysteine synthase (CYSS_2), EC 2.5.1.47, 2.5.1.65
   O-Acetyl-L-serine + Hydrogen sulfide -> Acetate + L-Cysteine  (cytosol)
   Genes: WP_006946929.1

10. O-acetyl-L-serine sulfhydrylase (SLCYSS), EC 2.5.1.47
   O-Acetyl-L-serine + Thiosulfate -> Acetate + S-Sulfo-L-cysteine  (cytosol)
   Genes: WP_006946929.1

Genes: WP_038568742.1, WP_051806049.1, WP_038568738.1, WP_038568740.1, WP_006946929.1, WP_038567770.1, WP_081873795.1, trxA, WP_038568744.1, WP_038569751.1, tuf, WP_006947047.1